# Nucleotide excision repair - Xanthomonas sp. CPBF 426
KEGG pathway xaz03420
Organism: Xanthomonas sp. CPBF 426 (Prokaryotes > Bacteria > other Gammaproteobacteria > Xanthomonas)
Genes are placed on KEGG's reference pathway by orthology. The organism may not use every step.
Only part of this genome's gene assignments is listed here.
Class: Genetic Information Processing > Replication and repair

[Genes]
- ligA (XSP_001657): DNA ligase (NAD+) [K01972; EC 6.5.1.2]
- polA (XSP_003913): DNA polymerase I [K02335; EC 2.7.7.7]
- uvrD (XSP_003920): ATP-dependent DNA helicase UvrD/PcrA/SRS2 [K03657; EC 5.6.2.4]
- uvrB (XSP_002500): excinuclease ABC subunit B [K03702]
- uvrC (XSP_002146): excinuclease ABC subunit C [K03703]
- mfd (XSP_002686): transcription-repair coupling factor (superfamily II helicase) [K03723; EC 5.6.2.4]
